Tyrosine metabolism - Microbulbifer sp. A4B17
KEGG pathway mii00350
Organism: Microbulbifer sp. A4B17 (Prokaryotes > Bacteria > other Gammaproteobacteria > Microbulbifer)
Projected from a reference pathway through KEGG orthologs, so not all of it need apply to this organism.
Class: Metabolism > Amino acid metabolism

Tyrosine degradation, tyrosine => homogentisate (module M00044, partly present)
(1) L-Tyrosine <=> 3-(4-Hydroxyphenyl)pyruvate. L-Tyrosine + 2-Oxoglutarate <=> 3-(4-Hydroxyphenyl)pyruvate + L-Glutamate (R00734, EC 2.6.1.1, 2.6.1.9). Catalysed by aspartate aminotransferase: BTJ40_08830; histidinol-phosphate aminotransferase: BTJ40_18955.
(2) 3-(4-Hydroxyphenyl)pyruvate => Homogentisate. 3-(4-Hydroxyphenyl)pyruvate + Oxygen <=> Homogentisate + CO2 (R02521, EC 1.13.11.27). Catalysed by 4-hydroxyphenylpyruvate dioxygenase: hppD (BTJ40_00605).
(3) Homogentisate => 4-Maleylacetoacetate. Homogentisate + Oxygen <=> 4-Maleylacetoacetate (R02519, EC 1.13.11.5). Catalysed by homogentisate 1,2-dioxygenase: BTJ40_08820.
(4) 4-Maleylacetoacetate <=> 4-Fumarylacetoacetate (R03181, EC 5.2.1.2). Catalysed by maleylacetoacetate isomerase: maiA (BTJ40_08815).
(5) 4-Fumarylacetoacetate => Acetoacetate + Fumarate. Acetoacetate + Fumarate <=> 4-Fumarylacetoacetate + H2O (R01364, EC 3.7.1.2). Catalysed by fumarylacetoacetate (FAA) hydrolase: BTJ40_00615.

Further reactions
  5-Carboxymethyl-2-hydroxymuconate <=> 5-Carboxy-2-oxohept-3-enedioate (R04379, EC 5.3.3.10). Catalysed by 5-carboxymethyl-2-hydroxymuconate isomerase: BTJ40_09910, BTJ40_16465.
  Succinate semialdehyde => Succinate. Succinate semialdehyde + NAD+ + H2O <=> Succinate + NADH + H+ (R00713, EC 1.2.1.16). Catalysed by succinate-semialdehyde dehydrogenase / glutarate-semialdehyde dehydrogenase: BTJ40_04660, BTJ40_11575, BTJ40_20430.
  Succinate semialdehyde => Succinate. Succinate semialdehyde + NADP+ + H2O <=> Succinate + NADPH + H+ (R00714, EC 1.2.1.16, 1.2.1.79). Catalysed by succinate-semialdehyde dehydrogenase / glutarate-semialdehyde dehydrogenase: BTJ40_04660, BTJ40_11575, BTJ40_20430.
  3,4-Dihydroxyphenylethyleneglycol <=> 3,4-Dihydroxymandelaldehyde. 3,4-Dihydroxyphenylethyleneglycol + NAD+ <=> 3,4-Dihydroxymandelaldehyde + NADH + H+ (R04880, EC 1.1.1.1). Catalysed by S-(hydroxymethyl)glutathione dehydrogenase / alcohol dehydrogenase: BTJ40_18850.
